Gut microbiome atlas model msp_0046: Lysine biosynthesis
Organism: Bacteroides uniformis (metagenomic species pangenome msp_0046)
15 reactions.
The model file names no subsystems; reactions are grouped by the subsystem or pathway that their identifiers have in BiGG, VMH, KEGG or MetaCyc, so a group may be only a fragment of its pathway.

1. L-2-Aminoadipate:2-oxoglutarate aminotransferase, EC 2.6.1.39
   2-Oxoglutarate + L-2-Aminoadipate <-> L-Glutamate + 2-Oxoadipate  (cytosol)

2. Acetyl-L,L-diaminopimelate aminotransferase, EC 2.6.1.-
   2-Oxoglutarate + N-acetyl-LL-2,6-diaminopimelate <-> L-Glutamate + L-2-Acetamido-6-oxopimelate  (cytosol)

3. N-Succinyl-L-2,6-diaminoheptanedioate:2-ocoglytarate, EC 2.6.1.17
   2-Oxoglutarate + N-Succinyl-L-2,6-diaminopimelate <-> L-Glutamate + N-Succinyl-L-2-amino-6-oxopimelate  (cytosol)

4. Acetyl-CoA:L-2,3,4,5-tetrahydrodipicolinate N2-acetyltransferase, EC 2.3.1.89
   H2O + Acetyl-CoA + tetrahydrodipicolinate <-> CoA + L-2-Acetamido-6-oxopimelate  (cytosol)

5. N6-Acetyl-LL-2,6-diaminoheptanedioate amidohydrolase, EC 3.5.1.47
   H2O + N-acetyl-LL-2,6-diaminopimelate -> Acetate + LL-2,6-Diaminopimelate  (cytosol)

6. N-Succinyl-LL-2,6-diaminoheptanedioate amidohydrolase, EC 3.5.1.18
   H2O + N-Succinyl-L-2,6-diaminopimelate <-> Succinate + LL-2,6-Diaminopimelate  (cytosol)

7. LL-2,6-Diaminoheptanedioate 2-epimerase, EC 5.1.1.7
   LL-2,6-Diaminopimelate <-> meso-2,6-Diaminopimelate  (cytosol)

8. meso-2,6-Diaminoheptanedioate carboxy-lyase, EC 4.1.1.20
   H+ + meso-2,6-Diaminopimelate -> CO2 + L-Lysine  (cytosol)

9. N6-(L-1,3-Dicarboxypropyl)-L-lysine:NAD+ oxidoreductase, EC 1.5.1.7
   NADH + 2-Oxoglutarate + L-Lysine + H+ -> H2O + NAD + Saccharopine  (cytosol)

10. meso-2,6-diaminoheptanedioate:NADP+ oxidoreductase (deaminating), EC 1.4.1.16
   H2O + NADP + meso-2,6-Diaminopimelate <-> NADPH + NH3 + H+ + L-2-Amino-6-oxopimelate  (cytosol)

11. UDP-N-acetylmuramoyl-L-alanyl-D-glutamate:meso-2,6-, EC 6.3.2.13
   ATP + meso-2,6-Diaminopimelate + UDP-N-acetylmuramoyl-L-alanyl-D-glutamate -> ADP + Phosphate + H+ + UDP-N-acetylmuramoyl-L-alanyl-D-gamma-glutamyl-meso-2-6-diaminopimelate  (cytosol)

12. UDP-N-acetylmuramoyl-L-alanyl-D-glutamyl-meso-2,6-, EC 6.3.2.10, 6.3.2.15
   ATP + Ala-Ala + UDP-N-acetylmuramoyl-L-alanyl-D-gamma-glutamyl-meso-2-6-diaminopimelate -> ADP + Phosphate + H+ + UDP-N-acetylmuramoyl-L-alanyl-D-glutamyl-6-carboxy-L-lysyl-D-alanyl- D-alanine  (cytosol)

13. LL-2,6-diaminoheptanedioate:2-oxoglutarate aminotransferase, EC 2.6.1.83
   2-Oxoglutarate + LL-2,6-Diaminopimelate -> H2O + L-Glutamate + H+ + tetrahydrodipicolinate  (cytosol)

14. 2,3,4,5-Tetrahydrodipicolinate:NAD+ oxidoreductase, EC 1.3.1.26
   NAD + tetrahydrodipicolinate <-> NADH + H+ + Dihydrodipicolinate  (cytosol)

15. 2,3,4,5-Tetrahydrodipicolinate:NADP+ oxidoreductase, EC 1.3.1.26
   NADP + tetrahydrodipicolinate <-> NADPH + H+ + Dihydrodipicolinate  (cytosol)